Pathway: Nucleotide excision repair - Lactobacillus johnsonii FI9785
KEGG pathway ljf03420
Organism: Lactobacillus johnsonii FI9785 (Prokaryotes > Bacteria > Bacilli > Lactobacillus)
Derived from the reference map by orthology, which does not show that the pathway is active here.
Class: Genetic Information Processing > Replication and repair

Nucleotide excision repair (NER) is a mechanism to recognize and repair bulky DNA damage caused by compounds, environmental carcinogens, and exposure to UV-light. In humans hereditary defects in the NER pathway are linked to at least three diseases: xeroderma pigmentosum (XP), Cockayne syndrome (CS), and trichothiodystrophy (TTD). The repair of damaged DNA involves at least 30 polypeptides within two different sub-pathways of NER known as transcription-coupled repair (TCR-NER) and global genome repair (GGR-NER). TCR refers to the expedited repair of lesions located in the actively transcribed strand of genes by RNA polymerase II (RNAP II). In GGR-NER the first step of damage recognition involves XPC-hHR23B complex together with XPE complex (in prokaryotes, uvrAB complex). The following steps of GGR-NER and TCR-NER are similar.

## Genes
* trcF (FI9785_339): Transcription-repair-coupling factor [K03723; EC 5.6.2.4]
* uvrA (FI9785_1049): UvrABC system protein A [K03701]
* uvrA (FI9785_1344): excinuclease ABC, A subunit, UvrABC system protein A [K03701]
* uvrB (FI9785_1345): excinuclease ABC, B subunit, UvrABC system [K03702]
* uvrC (FI9785_1141): UvrABC system protein C [K03703]
* pcrA (FI9785_1510): ATP-dependent DNA helicase PcrA [K03657; EC 5.6.2.4]
* FI9785_1611: hypothetical protein predicted by Glimmer/Critica [K03657; EC 5.6.2.4]
* polA (FI9785_1446): DNA polymerase I [K02335; EC 2.7.7.7]
* ligA (FI9785_1509): DNA ligase, NAD-dependent [K01972; EC 6.5.1.2]
